Cardiolipin Biosynthesis CL(18:4(6Z,9Z,12Z,15Z)/20:5(5Z,8Z,11Z,14Z,17Z)/16:0/22:5(4Z,7Z,10Z,13Z,16Z)) (SMP0220269)

Organism: Homo sapiens
Category: Metabolite Pathway / Metabolic

Description:
Cardiolipin (CL) is an important component of the inner mitochondrial membrane where it constitutes about 20% of the total lipid composition. It is essential for the optimal function of numerous enzymes that are involved in mitochondrial energy metabolism (Wikipedia). Cardiolipin biosynthesis occurs mainly in the mitochondria, but there also exists an alternative synthesis route for CDP-diacylglycerol that takes place in the endoplasmic reticulum. This second route may supplement this pathway. All membrane-localized enzymes are coloured dark green in the image. First, dihydroxyacetone phosphate (or glycerone phosphate) from glycolysis is used by the cytosolic enzyme glycerol-3-phosphate dehydrogenase [NAD(+)] to synthesize sn-glycerol 3-phosphate. Second, the mitochondrial outer membrane enzyme glycerol-3-phosphate acyltransferase esterifies an acyl-group to the sn-1 position of sn-glycerol 3-phosphate to form 1-acyl-sn-glycerol 3-phosphate (lysophosphatidic acid or LPA). Third, the enzyme 1-acyl-sn-glycerol-3-phosphate acyltransferase converts LPA into phosphatidic acid (PA or 1,2-diacyl-sn-glycerol 3-phosphate) by esterifying an acyl-group to the sn-2 position of the glycerol backbone. PA is then transferred to the inner mitochondrial membrane to continue cardiolipin synthesis. Fourth, magnesium-dependent phosphatidate cytidylyltransferase catalyzes the conversion of PA into CDP-diacylglycerol. Fifth, CDP-diacylglycerol--glycerol-3-phosphate 3-phosphatidyltransferase synthesizes phosphatidylglycerophosphate (PGP). Sixth, phosphatidylglycerophosphatase and protein-tyrosine phosphatase dephosphorylates PGP to form phosphatidylglycerol (PG). Last, cardiolipin synthase catalyzes the synthesis of cardiolipin by transferring a phosphatidyl group from a second CDP-diacylglycerol to PG. It requires a divalent metal cation cofactor.

Reactions among these elements:
1. Dihydroxyacetone phosphate + NADH => Glycerol 3-phosphate + NAD; enzyme: Glycerol-3-phosphate dehydrogenase [NAD(+)], cytoplasmic (GPD1)
2. Stearidonoyl-CoA + Glycerol 3-phosphate => Coenzyme A + LysoPA(18:4(6Z,9Z,12Z,15Z)/0:0); enzyme: Glycerol-3-phosphate acyltransferase (GPAM)
3. LysoPA(18:4(6Z,9Z,12Z,15Z)/0:0) + Eicosapentaenoyl-CoA => Coenzyme A + PA(18:4(6Z,9Z,12Z,15Z)/20:5(5Z,8Z,11Z,14Z,17Z)); enzyme: 1-Acyl-sn-glycerol-3-phosphate acyltransferase epsilon

Proteins:
Glycerol-3-phosphate dehydrogenase [NAD(+)], cytoplasmic (GPD1, P21695); 1-Acyl-sn-glycerol-3-phosphate acyltransferase epsilon (AGPAT5, Q9NUQ2); Phosphatidate cytidylyltransferase 2 (CDS2, O95674); CDP-diacylglycerol--glycerol-3-phosphate 3-phosphatidyltransferase, mitochondrial (PGS1, Q32NB8); Phosphatidylglycerophosphatase and protein-tyrosine phosphatase 1 (PTPMT1, Q8WUK0); Cardiolipin synthase (CRLS1, Q9UJA2); Glycerol-3-phosphate acyltransferase

Genes in the diagram:
GPAM

Metabolites:
CDP-DG(16:0/22:5(4Z,7Z,10Z,13Z,16Z)); Coenzyme A; Cytidine monophosphate; Cytidine triphosphate; Dihydroxyacetone phosphate; Eicosapentaenoyl-CoA; Glycerol 3-phosphate; Hydrogen Ion; LysoPA(18:4(6Z,9Z,12Z,15Z)/0:0); NAD; NADH; PA(18:4(6Z,9Z,12Z,15Z)/20:5(5Z,8Z,11Z,14Z,17Z)); PG(16:0/16:0); Phosphate; Pyrophosphate; Stearidonoyl-CoA; Water

References:
PMID 16678169, PMID 21173190, PMID 22409430, PMID 18238778, PMID 16460752, PMID 24549054, PMID 7772607, PMID 14702039, PMID 17974005